Glycolysis/gluconeogenesis in Staphylococcus aureus subsp aureus VRS11a
Subsystem of AGORA2 Staphylococcus aureus subsp aureus VRS11a, a genome-scale metabolic model of Staphylococcus aureus subsp aureus VRS11a, version 2.01. It holds 33 reactions and 33 genes.

- H2O + Salicin 6-phosphate → 2-(Hydroxymethyl)phenol + D-Glucose 6-phosphate in the cytosol. 6-phospho-beta-glucosidase (EC 3.2.1.86), encoded by MQU_RS06855. MetaNetX MNXR68225.
- D-Glucose 6-phosphate ⇌ beta-D-glucose 6-phosphate in the cytosol. alpha-D-Glucose 6-phosphate ketol-isomerase (EC 5.3.1.9), encoded by MQU_RS10090. MetaNetX MNXR69084.
- beta-D-glucose 6-phosphate ⇌ D-Fructose 6-phosphate in the cytosol. beta-D-Glucose 6-phosphate ketol-isomerase (EC 5.3.1.9), encoded by MQU_RS10090. MetaNetX MNXR82946.
- ATP + D-Fructose 6-phosphate → ADP + D-Fructose 1,6-bisphosphate + H+ in the cytosol. Phosphofructokinase (EC 2.7.1.11), encoded by 1116224.3.1645_22.peg. MetaNetX MNXR102507.
- D-Fructose 1,6-bisphosphate ⇌ Dihydroxyacetone phosphate + Glyceraldehyde 3-phosphate in the cytosol. Fructose-Bisphosphate Aldolase (EC 4.1.2.13), encoded by 1116224.3.2048_5.peg or 1116224.3.2522_4.peg. Rhea 14732; KEGG R01068; MetaNetX MNXR99459.
- Dihydroxyacetone phosphate ⇌ Glyceraldehyde 3-phosphate in the cytosol. Triose-Phosphate Isomerase (EC 5.3.1.1), encoded by 1116224.3.754_45.peg. KEGG R01015; MetaNetX MNXR104918.
- Glyceraldehyde 3-phosphate + NAD+ + phosphate ⇌ 3-Phospho-D-glyceroyl phosphate + H+ + NADH in the cytosol. Glyceraldehyde-3-Phosphate Dehydrogenase (EC 1.2.1.12, 1.2.1.59), no gene assigned. Rhea 10303; KEGG R01061; MetaNetX MNXR100040.
- 3-Phospho-D-glyceroyl phosphate + H2O → 3-Phospho-D-glycerate + H+ + phosphate in the cytosol. Acylphosphatase (EC 3.6.1.7), encoded by MQU_RS12275. KEGG R01515; MetaNetX MNXR95410.
- 3-Phospho-D-glycerate + ATP ⇌ 3-Phospho-D-glyceroyl phosphate + ADP in the cytosol. Phosphoglycerate Kinase (EC 2.7.2.3), encoded by 1116224.3.753_30.peg. Rhea 14804; KEGG R01512; MetaNetX MNXR102538.
- Glyceraldehyde 3-phosphate + NADP+ + phosphate ⇌ 3-Phospho-D-glyceroyl phosphate + H+ + NADPH in the cytosol. D-Glyceraldehyde-3-phosphate:NADP+ oxidoreductase(phosphorylating) (EC 1.2.1.13, 1.2.1.59), encoded by 1116224.3.1634_15.peg or 1116224.3.1865_12.peg. MetaNetX MNXR50925.
- D-Glycerate 2-phosphate ⇌ 3-Phospho-D-glycerate in the cytosol. Phosphoglycerate Mutase (EC 5.4.2.1, 5.4.2.11, 5.4.2.12), encoded by 1116224.3.2336_33.peg or 1116224.3.755_34.peg. Rhea 15904; KEGG R01518; MetaNetX MNXR102547.
- D-Fructose 1,6-bisphosphate + H2O → D-Fructose 6-phosphate + phosphate in the cytosol. Fructose-Bisphosphatase (EC 3.1.3.11), encoded by 1116224.3.2430_9.peg. MetaNetX MNXR99465.
- D-Glucose 6-phosphate ⇌ D-Fructose 6-phosphate in the cytosol. Glucose-6-Phosphate Isomerase (EC 5.3.1.9), encoded by 1116224.3.910_27.peg. MetaNetX MNXR102535.
- D-Glucose 1-phosphate ⇌ D-Glucose 6-phosphate in the cytosol. Phosphoglucomutase (EC 5.4.2.2, 5.4.2.5, 5.4.2.8), no gene assigned. KEGG R08639; MetaNetX MNXR102548.
- H2O + Salicin 6-phosphate → 2-(Hydroxymethyl)phenol + beta-D-glucose 6-phosphate in the cytosol. Salicin 6 phosphate glucohydrolase (EC 3.2.1.86), encoded by MQU_RS06855. MetaNetX MNXR54928.
- Arbutin 6-phosphate + H2O → D-Glucose 6-phosphate + Hydroquinone in the cytosol. Arbutin 6-phosphate glucohydrolase (EC 3.2.1.86), encoded by MQU_RS06855. MetaNetX MNXR80352.
- Arbutin 6-phosphate + H2O → beta-D-glucose 6-phosphate + Hydroquinone in the cytosol. Arbutin 6-phosphate glucohydrolase (EC 3.2.1.86), encoded by MQU_RS06855. MetaNetX MNXR79708.
- Ethanol + NAD+ ⇌ Acetaldehyde + H+ + NADH in the cytosol. alcohol dehydrogenase (ethanol) (EC 1.1.1.1, 1.1.1.71), encoded by MQU_RS06280 or MQU_RS08460. Rhea 25293; KEGG R00754; MetaNetX MNXR95725.
- Acetaldehyde + H2O + NAD+ → Acetate + 2 H+ + NADH in the cytosol. Aldehyde Dehydrogenase (Acetaldehyde, NAD) (EC 1.2.1.3, 1.2.1.5), encoded by MQU_RS15845 or MQU_RS14950. Rhea 25297; KEGG R00710; MetaNetX MNXR95749.
- Acetate + ATP + CoA → Acetyl-CoA + AMP + Diphosphate in the cytosol. Acetyl Coenzyme A Synthetase (EC 6.2.1.1), encoded by MQU_RS13865. Rhea 23179; KEGG R00235; MetaNetX MNXR95413.
- S-Acetyldihydrolipoamide + CoA ⇌ Acetyl-CoA + dihydrolipoamide in the cytosol. pyruvate dehydrogenase (dihydrolipoamide) reversible (EC 2.3.1.12), encoded by MQU_RS10740. MetaNetX MNXR55828.
- dihydrolipoamide + NAD+ → H+ + lipoamide + NADH in the cytosol. pyruvate dehydrogenase (dihydrolipoamide dehydrogenase) (EC 1.8.1.4), encoded by MQU_RS12840 or MQU_RS10745 or MQU_RS08405. MetaNetX MNXR55548.
- Acetaldehyde + Thiamine diphosphate ⇌ Hydroxy ethyl Thiamin diphosphate in the cytosol. Thiamin diphosphate carboxylase, encoded by MQU_RS06475. MetaNetX MNXR73687.
- D-Glyceraldehyde + H2O + NAD+ → D-glycerate + 2 H+ + NADH in the cytosol. aldehyde dehydrogenase D glyceraldehyde NAD, encoded by MQU_RS15845 or MQU_RS14950.
- 6-Phospho-beta-D-glucosyl-(1,4)-D-glucose + H2O → D-Glucose 6-phosphate + D-glucose in the cytosol. 6-phospho-beta-glucosidase (EC 3.2.1.86), encoded by MQU_RS06855. MetaNetX MNXR93692.
- beta D-glucose ⇌ D-glucose in the cytosol. aldose 1-epimerase (glucose), reversible (EC 5.1.3.3), encoded by MQU_RS16910. MetaNetX MNXR93728.
- ATP + D-glucose → ADP + D-Glucose 6-phosphate + H+ in the cytosol. Hexokinase (D-Glucose:ATP) (EC 2.7.1.1, 2.7.1.2), encoded by MQU_RS12975. Rhea 17828; KEGG R00299; MetaNetX MNXR100612.
- D-Glycerate 2-phosphate ⇌ H2O + Phosphoenolpyruvate in the cytosol. Enolase (EC 4.2.1.11), encoded by 1116224.3.756_3.peg. Rhea 10167; KEGG R00658; MetaNetX MNXR97932.
- ADP + H+ + Phosphoenolpyruvate → ATP + Pyruvate in the cytosol. Pyruvate Kinase (EC 2.7.1.40), encoded by 1116224.3.1644_36.peg. Rhea 18160; KEGG R00200; MetaNetX MNXR103371.
- L-lactate + NAD+ ⇌ H+ + NADH + Pyruvate in the cytosol. L-Lactate Dehydrogenase (EC 1.1.1.27), encoded by MQU_RS06730 or MQU_RS18210. Rhea 23447; KEGG R00703; MetaNetX MNXR101040.
- ATP + D-Fructose 1-phosphate → ADP + D-Fructose 1,6-bisphosphate + H+ in the cytosol. fructose-1-phosphate kinase (EC 2.7.1.56), encoded by MQU_RS08930 and MQU_RS16220. MetaNetX MNXR2301.
- ATP + beta D-glucose → ADP + beta-D-glucose 6-phosphate + H+ in the cytosol. ATPD-glucose 6-phosphotransferase (EC 2.7.1.1), encoded by MQU_RS12975. MetaNetX MNXR5673.
- ATP + D-Tagatose 6-phosphate → ADP + H+ + D-Tagatose 1,6-biphosphate in the cytosol. Phosphofructokinase (EC 2.7.1.11), encoded by (MQU_RS16220 and MQU_RS08930) or MQU_RS13695. MetaNetX MNXR4173.

Genes: MQU_RS06855, MQU_RS13865, MQU_RS12275, MQU_RS06280, MQU_RS08460, MQU_RS15845, MQU_RS14950, 1116224.3.756_3.peg, 1116224.3.2048_5.peg, 1116224.3.2522_4.peg, 1116224.3.2430_9.peg, MQU_RS08930, MQU_RS16220, MQU_RS10090, MQU_RS16910, 1116224.3.1634_15.peg, 1116224.3.1865_12.peg, MQU_RS12975, MQU_RS06730, MQU_RS18210, MQU_RS10740, MQU_RS12840, MQU_RS10745, MQU_RS08405, 1116224.3.1645_22.peg, MQU_RS13695, 1116224.3.910_27.peg, 1116224.3.753_30.peg, 1116224.3.2336_33.peg, 1116224.3.755_34.peg, 1116224.3.1644_36.peg, MQU_RS06475, 1116224.3.754_45.peg